Pyruvate metabolism in Homo sapiens
Subsystem of blankName (saracardoso/Metabolic_Models), a genome-scale metabolic model of Homo sapiens. It holds 33 reactions and 47 genes.

reaction | equation | compartment | EC | gene rule | PMID
MAR01568 | acetaldehyde + H2O + NAD+ => acetate + 2 H+ + NADH | cytosol | 1.2.1.4, 1.2.1.5 | ALDH3B1 or ALDH3A1 or ALDH3B2 or ALDH1A3 | 11790142, 2060039, 2549038, 4387261, 8155713, 8328987 Closed in the default model.
MAR04087 | malate + NAD+ => CO2 + NADH + pyruvate | mitochondria | 1.1.1.38, 1.1.1.39 | ME2 or ME3 | 15989682, 16171388, 4407365, 4778267, 7757881, 8106447 Closed in the default model.
MAR04143 | ATP + HCO3- + pyruvate => ADP + H+ + OAA + Pi | mitochondria | 6.4.1.1 | PC | 12437512, 7918683
MAR04103 | GTP + OAA => CO2 + GDP + PEP | mitochondria | 4.1.1.32 | PCK2 | 11851336, 14505680, 728402, 8325643, 8645161 Closed in the default model.
MAR04280 | H+ + NADH + pyruvate => L-lactate + NAD+ | mitochondria | 1.1.1.27 | LDHB or LDHA or UEVLD or LDHC or LDHAL6A or LDHAL6B | 12042361, 17045662, 7449128, 9927705, 18253497 Closed in the default model.
MAR04089 | malate + NADP+ => CO2 + NADPH + pyruvate | cytosol | 1.1.1.38, 1.1.1.40 | RWDD2A or ME1 | 15989682, 16171388, 1935931, 4407365, 4778267, 7757881, 8106447 Closed in the default model.
MAR08512 | D-lactate + NAD+ <=> H+ + NADH + pyruvate | cytosol | 1.1.2.4 | LDHD | -
MAR04091 | malate + NADP+ => CO2 + NADPH + pyruvate | mitochondria | 1.1.1.38, 1.1.1.40 | ME2 or ME3 | 15989682, 16171388, 1935931, 4407365, 4778267, 7757881, 8106447 Closed in the default model.
MAR04093 | acetyl-CoA + H2O => acetate + CoA + H+ | cytosol | 3.1.2.1 | ACOT12 | 11322891, 12545200, 16951743, 34392, 6151837, 7696329 Closed in the default model.
MAR04095 | acetyl-CoA + H2O => acetate + CoA + H+ | mitochondria | 3.1.2.1 | ACOT12 | 11322891, 12545200, 16951743, 34392, 6151837, 7696329 Closed in the default model.
MAR04101 | GTP + OAA => CO2 + GDP + PEP | cytosol | 4.1.1.32 | PCK1 | 11851336, 14505680, 728402, 8325643, 8645161 Closed in the default model.
MAR04193 | CDP + H+ + PEP => CTP + pyruvate | cytosol | 2.7.1.40 | PKM or PKLR | 1009117, 7154942
MAR08498 | acetone + H+ + NADPH + O2 => H2O + hydroxyacetone + NADP+ | cytosol | - | CYP2E1 | - Closed in the default model.
MAR08499 | H+ + hydroxyacetone + NADPH + O2 => 2 H2O + methylglyoxal + NADP+ | cytosol | - | CYP2E1 | - Closed in the default model.
MAR03853 | GSH + methylglyoxal => (R)-S-lactoylglutathione | cytosol | 4.4.1.5 | GLO1 or GLOD4 | - Closed in the default model.
MAR03857 | (R)-S-lactoylglutathione + H2O => D-lactate + GSH + H+ | cytosol | 3.1.2.6 | HAGH or HAGHL | - Closed in the default model.
MAR03859 | D-lactate [cytosol] + 2 ferricytochrome C [mitochondria] => 2 ferrocytochrome C [mitochondria] + 2 H+ [cytosol] + pyruvate [cytosol] | several | 1.1.2.4 | LDHD or CYB5D1 | - Closed in the default model.
MAR08502 | (R)-S-lactoylglutathione + H+ + NADH => D-lactaldehyde + GSH + NAD+ | cytosol | 1.1.1.1 | ADHFE1 or ADH6 or ADH1A or ADH7 or ADH1B or ADH5 or ADH4 or ADH1C | - Closed in the default model.
MAR08504 | D-lactaldehyde + H2O + NAD+ => D-lactate + 2 H+ + NADH | cytosol | 1.2.1.3 | ALDH3A2 or ALDH2 or ALDH1B1 or ALDH9A1 or ALDH7A1 | - Closed in the default model.
MAR08509 | D-lactaldehyde + H+ + NADPH => NADP+ + propane-1,2-diol | cytosol | 1.1.1.21, 1.1.1.2 | AKR7A2 or AKR1B1 or AKR1A1 | - Closed in the default model.
MAR08507 | NAD+ + propane-1,2-diol => D-lactaldehyde + H+ + NADH | cytosol | - | ADHFE1 or ADH6 or PTGR3 or ADH1A or ADH7 or ADH1B or ADH5 or ADH4 or ADH1C | - Closed in the default model.
MAR08508 | NAD+ + propane-1,2-diol => H+ + lactaldehyde + NADH | cytosol | - | ADHFE1 or ADH6 or PTGR3 or ADH1A or ADH7 or ADH1B or ADH5 or ADH4 or ADH1C | - Closed in the default model.
MAR03855 | H+ + lactaldehyde + NADPH => NADP+ + propane-1,2-diol | cytosol | 1.1.1.21 | AKR1B1 or AKR1B10 | -
MAR08503 | H2O + lactaldehyde + NAD+ => 2 H+ + L-lactate + NADH | cytosol | 1.2.1.4, 1.2.1.5 | ALDH3B1 or ALDH3A2 or ALDH3A1 or ALDH3B2 or ALDH9A1 or ALDH7A1 or ALDH1A3 | - Closed in the default model.
MAR08514 | 2 ferricytochrome C [mitochondria] + L-lactate [cytosol] => 2 ferrocytochrome C [mitochondria] + 2 H+ [cytosol] + pyruvate [cytosol] | several | 1.1.2.4 | LDHD or CYB5D1 | - Closed in the default model.
MAR03854 | H+ + methylglyoxal + NADH => lactaldehyde + NAD+ | cytosol | 1.1.1.21 | AKR1B1 or AKR1B10 | -
MAR08497 | H+ + methylglyoxal + NADPH => hydroxyacetone + NADP+ | cytosol | 1.1.1.21, 1.1.1.2 | AKR7A2 or AKR1B1 or AKR1A1 | - Closed in the default model.
MAR08500 | H+ + hydroxyacetone + NADPH => NADP+ + propane-1,2-diol | cytosol | 1.1.1.21, 1.1.1.2 | AKR7A2 or AKR1B1 or AKR1A1 | - Closed in the default model.
MAR08501 | H+ + methylglyoxal + NADPH => D-lactaldehyde + NADP+ | cytosol | 1.1.1.79, 1.1.1.81 | GRHPR | - Closed in the default model.
MAR08506 | H2O + lactaldehyde + NAD+ => 2 H+ + L-lactate + NADH | mitochondria | 1.2.1.3 | ALDH3A2 or ALDH2 or ALDH1B1 or ALDH9A1 or ALDH7A1 | - Closed in the default model.
MAR08511 | (R)-S-lactoylglutathione + H2O => D-lactate + GSH + H+ | mitochondria | 3.1.2.6 | HAGH or HAGHL | - Closed in the default model.
MAR08516 | DHAP => methylglyoxal + Pi | cytosol | - | AUH | - Closed in the default model.
MAR08517 | GAP => methylglyoxal + Pi | cytosol | 4.2.3.3 | - | -

Genes: ALDH3B1, ALDH3A1, ALDH3B2, ALDH1A3, GLO1, GLOD4, AKR1B1, AKR1B10, HAGH, HAGHL, LDHD, CYB5D1, ME2, ME3, RWDD2A, ME1, ACOT12, PCK1, PCK2, PC, PKM, PKLR, AKR7A2, AKR1A1, CYP2E1, GRHPR, ADHFE1, ADH6, ADH1A, ADH7, ADH1B, ADH5, ADH4, ADH1C, ALDH3A2, ALDH9A1, ALDH7A1, ALDH2, ALDH1B1, PTGR3, AUH, LDHB, LDHA, UEVLD, LDHC, LDHAL6A, LDHAL6B